Histidine metabolism in an organism or community that the file does not name
Subsystem of SRR9275180.asm1 (Gibbons-Lab/2021_microbiome_course_data), a genome-scale metabolic model of an organism or community that the file does not name. It holds 17 reactions and 13 genes.
The model file names no subsystems; reactions are grouped by the subsystem or pathway that their identifiers have in BiGG, VMH, KEGG or MetaCyc, so a group may be only a fragment of its pathway.

reaction | equation | compartment | EC | gene rule | PMID
PRPPS: Phosphoribosylpyrophosphate synthetase | ATP + Alpha-D-Ribose 5-phosphate <=> AMP + H+ + 5-Phospho-alpha-D-ribose 1-diphosphate | cytosol | 2.7.6.1 | k141_0_175 or k141_82_66 | -
ATPPRT: ATP phosphoribosyltransferase | ATP + 5-Phospho-alpha-D-ribose 1-diphosphate => Diphosphate + 1-(5-Phosphoribosyl)-ATP | cytosol | 2.4.2.17 | k141_3_51 | -
PRATPP: Phosphoribosyl-ATP pyrophosphatase | H2O + 1-(5-Phosphoribosyl)-ATP => H+ + Diphosphate + 1-(5-Phosphoribosyl)-AMP | cytosol | 3.6.1.31 | k141_2_35 or k141_3_50 or k141_40_10 | -
PRAMPC: Phosphoribosyl-AMP cyclohydrolase | H2O + 1-(5-Phosphoribosyl)-AMP => 1-(5-Phosphoribosyl)-5-[(5-phosphoribosylamino)methylideneamino]imidazole-4-carboxamide | cytosol | 3.5.4.19 | k141_2_35 or k141_40_10 | -
PRMICI: 1-(5-phosphoribosyl)-5-[(5-phosphoribosylamino)methylideneamino)imidazole-4-carboxamide isomerase | 1-(5-Phosphoribosyl)-5-[(5-phosphoribosylamino)methylideneamino]imidazole-4-carboxamide <=> 5-[(5-phospho-1-deoxyribulos-1-ylamino)methylideneamino]-1-(5-phosphoribosyl)imidazole-4-carboxamide | cytosol | 5.3.1.16 | k141_2_30 or k141_40_11 | -
IG3PS: Imidazole-glycerol-3-phosphate synthase | L-Glutamine + 5-[(5-phospho-1-deoxyribulos-1-ylamino)methylideneamino]-1-(5-phosphoribosyl)imidazole-4-carboxamide => 5-Amino-1-(5-Phospho-D-ribosyl)imidazole-4-carboxamide + D-erythro-1-(Imidazol-4-yl)glycerol 3-phosphate + L-Glutamate + H+ | cytosol | 2.4.2.-, 4.1.3.- | k141_40_11 or (k141_2_31 and k141_40_11) | -
IGPDH: Imidazoleglycerol-phosphate dehydratase | D-erythro-1-(Imidazol-4-yl)glycerol 3-phosphate => H2O + 3-(Imidazol-4-yl)-2-oxopropyl phosphate | cytosol | 4.2.1.19 | k141_2_33 | -
HSTPT: Histidinol-phosphate transaminase | L-Glutamate + 3-(Imidazol-4-yl)-2-oxopropyl phosphate => 2-Oxoglutarate + L-Histidinol phosphate | cytosol | 2.6.1.9 | k141_2_31 or k141_2_34 or k141_9_5 | -
HISTP: Histidinol-phosphatase | H2O + L-Histidinol phosphate => L-Histidinol + Phosphate | cytosol | 3.1.3.15 | k141_2_33 | -
HDH: Histidinol dehydrogenase, cytosol | H2O + L-Histidinol + 2 NAD+ => 3 H+ + L-Histidine + 2 NADH | cytosol | 1.1.1.23 | k141_2_35 | -
HISDr: Histidase r | L-Histidine => Ammonium + Urocanate | cytosol | 4.3.1.3 | k141_38_13 | -
URCN: Urocanase | H2O + Urocanate => 4-Imidazolone-5-propanoate | cytosol | 4.2.1.49 | - | -
4IZ5PPH: 4 Imidazolone 5 propanoate propionase | 4-Imidazolone-5-propanoate + H2O => N-Formimino-L-glutamate | cytosol | - | - | -
NFLGLNH: N Formimino L glutamate formiminohydrolase | H2O + N-Formimino-L-glutamate => Formamide + L-Glutamate | cytosol | - | - | -
HISTD: Histidinol dehydrogenase | H2O + L-Histidinol + 2 NAD+ => 3 H+ + L-Histidine + 2 NADH | cytosol | 1.1.1.23 | k141_2_35 | -
HISTDa: Histidinol dehydrogenase step (Histidinal forming) | L-Histidinol + NAD+ <=> H+ + L-histidinal + NADH | cytosol | - | k141_2_35 | -
HISTDb: Histidinol dehydrogenase (histidine forming) | H2O + L-histidinal + NAD+ => 2 H+ + L-Histidine + NADH | cytosol | - | k141_2_35 | -